ecoli_k12_genome (kshitijtandon/fisabio-gapseq-workshop): NAD phosphorylation and transhydrogenation
Organism: an organism or community that the file does not name
7 reactions and 3 genes.

1. ATP:NAD+ 2'-phosphotransferase, EC 2.7.1.23
   ATP + NAD => H+ + ADP + NADP  (cytosol)
   Genes: NP_417105.1

2. NAD(P) transhydrogenase (periplasm), EC 7.1.1.1, 1.6.1.5
   NADH [cytosol] + NADP [cytosol] + 2 H+ [extracellular space] => 2 H+ [cytosol] + NAD [cytosol] + NADPH [cytosol]
   Genes: NP_416119.1 and NP_416120.1

3. NAD kinase (GTP), EC 2.7.1.23
   NAD + GTP => H+ + NADP + GDP  (cytosol)
   Genes: NP_417105.1

4. NAD kinase (dATP), EC 2.7.1.23
   NAD + dATP => H+ + NADP + dADP  (cytosol)
   Genes: NP_417105.1

5. NAD kinase (dGTP), EC 2.7.1.23
   NAD + dGTP => H+ + NADP + dGDP  (cytosol)
   Genes: NP_417105.1

6. NAD kinase (dCTP), EC 2.7.1.23
   NAD + dCTP => H+ + NADP + dCDP  (cytosol)
   Genes: NP_417105.1

7. NAD kinase (dTTP), EC 2.7.1.23
   NAD + TTP => H+ + NADP + dTDP  (cytosol)
   Genes: NP_417105.1

Genes: NP_417105.1, NP_416119.1, NP_416120.1